Organism: Parabacteroides sp. 2_1_7
Category: Metabolite Pathway / Metabolic
Propagated by homology from SMP0001904

Summary
The pathway starts with trans-cinnamate interacting with a hydrogen ion, an oxygen molecule, and a NADH through a cinnamate dioxygenase resulting in a NAD and a cis-3-(3-Carboxyethenyl)-3,5-cyclohexadiene-1,2-diol which then interact together through a 2,3-dihydroxy-2,3-dihydrophenylpropionate dehydrogenase resulting in the release of a hydrogen ion, an NADH molecule and a 2,3 dihydroxy-trans-cinnamate. The second way by which the 2,3 dihydroxy-trans-cinnamate is acquired is through a 3-hydroxy-trans-cinnamate interacting with a hydrogen ion, a NADH and an oxygen molecule through a 3-(3-hydroxyphenyl)propionate 2-hydroxylase resulting in the release of a NAD molecule, a water molecule and a 2,3-dihydroxy-trans-cinnamate. The compound 2,3 dihydroxy-trans-cinnamate then interacts with an oxygen molecule through a 2,3-dihydroxyphenylpropionate 1,2-dioxygenase resulting in a hydrogen ion and a 2-hydroxy-6-oxonona-2,4,7-triene-1,9-dioate. The latter compound then interacts with a water molecule through a 2-hydroxy-6-oxononatrienedioate hydrolase resulting in a release of a hydrogen ion, a fumarate molecule and (2Z)-2-hydroxypenta-2,4-dienoate. The latter compound reacts spontaneously to isomerize into a 2-oxopent-4-enoate. This compound is then hydrated through a 2-oxopent-4-enoate hydratase resulting in a 4-hydroxy-2-oxopentanoate. This compound then interacts with a 4-hydroxy-2-ketovalerate aldolase resulting in the release of a pyruvate, and an acetaldehyde. The acetaldehyde then interacts with a coenzyme A and a NAD molecule through a acetaldehyde dehydrogenase resulting in a hydrogen ion, a NADH and an acetyl-coa which can be incorporated into the TCA cycle

Pathway: 2-Oxopent-4-enoate Metabolism (SMP0464406, PW483600)